One subsystem of Path2Models BMID000000140781, a genome-scale metabolic model of Desulfobacterium autotrophicum (strain ATCC 43914 / DSM 3382 / HRM2): 8 reactions and 11 genes.
The model assigns no subsystems; reactions are grouped by the KEGG pathway of their KEGG reaction, so a group may be only a fragment of its pathway. Arrows are two-way because the pipeline did not curate directions.

1. R07763, EC 1.1.1.100
   H(+) + 3-Oxostearoyl-[acp] + NADPH ⇌ 3-Hydroxyoctadecanoyl-[acp] + NADP(+)  (intracellular)
   Genes: HRM2_25710 or HRM2_25940

2. R07759, EC 1.1.1.-, 1.1.1.211, 1.1.1.330
   H(+) + 3-oxooctadecanoyl-CoA(4-) + NADPH ⇌ 3-hydroxyoctadecanoyl-CoA(4-) + NADP(+)  (intracellular)
   Genes: HRM2_25710 or HRM2_25940

3. R07760, EC 4.2.1.-, 4.2.1.134, 4.2.1.17, 4.2.1.74
   H2O + trans-2-octadecenoyl-CoA(4-) ⇌ 3-hydroxyoctadecanoyl-CoA(4-)  (intracellular)

4. R07765, EC 1.3.1.93
   H(+) + NADH(2-) + (2E)-Octadecenoyl-[acp] ⇌ Octadecanoyl-[acyl-carrier protein] + NAD(+)  (intracellular)
   Genes: HRM2_34700

5. Stearoyl-CoA hydrolase, EC 3.1.2.2, 3.1.2.20
   H2O + stearoyl-CoA(4-) ⇌ H(+) + CoA + stearate  (intracellular)
   Genes: HRM2_06150 or HRM2_23650

6. Palmitoyl-CoA hydrolase, EC 3.1.2.2, 3.1.2.22
   H2O + palmitoyl-CoA ⇌ H(+) + palmitate + CoA  (intracellular)
   Genes: HRM2_06150 or HRM2_23650 or HRM2_13680 or HRM2_28700 or HRM2_47820 or HRM2_47830 or MetaCyc_GHLR_1787_MONOMER

7. steroyl-CoA,hydrogen-donor:oxygen oxidoreductase, EC 1.14.19.1
   2 H(+) + 2 ferrocytochrome b5 + stearoyl-CoA(4-) + dioxygen ⇌ 2 ferricytochrome b5 + 2 H2O + oleoyl-CoA(4-)  (intracellular)
   Genes: MetaCyc_GHLR_617_MONOMER

8. Oleoyl-CoA hydrolase, EC 3.1.2.-, 3.1.2.2, 3.1.2.20
   H2O + oleoyl-CoA(4-) ⇌ H(+) + CoA + oleate  (intracellular)
   Genes: HRM2_06150 or HRM2_23650

Subsystem: Biosynthesis of unsaturated fatty acids